Cardiolipin Biosynthesis CL(15:0/15:0/i-19:0/25:0) (SMP0204626)

Organism: Homo sapiens
Category: Metabolite Pathway / Metabolic

Description
Cardiolipin (CL) is an important component of the inner mitochondrial membrane where it constitutes about 20% of the total lipid composition. It is essential for the optimal function of numerous enzymes that are involved in mitochondrial energy metabolism (Wikipedia). Cardiolipin biosynthesis occurs mainly in the mitochondria, but there also exists an alternative synthesis route for CDP-diacylglycerol that takes place in the endoplasmic reticulum. This second route may supplement this pathway. All membrane-localized enzymes are coloured dark green in the image. First, dihydroxyacetone phosphate (or glycerone phosphate) from glycolysis is used by the cytosolic enzyme glycerol-3-phosphate dehydrogenase [NAD(+)] to synthesize sn-glycerol 3-phosphate. Second, the mitochondrial outer membrane enzyme glycerol-3-phosphate acyltransferase esterifies an acyl-group to the sn-1 position of sn-glycerol 3-phosphate to form 1-acyl-sn-glycerol 3-phosphate (lysophosphatidic acid or LPA). Third, the enzyme 1-acyl-sn-glycerol-3-phosphate acyltransferase converts LPA into phosphatidic acid (PA or 1,2-diacyl-sn-glycerol 3-phosphate) by esterifying an acyl-group to the sn-2 position of the glycerol backbone. PA is then transferred to the inner mitochondrial membrane to continue cardiolipin synthesis. Fourth, magnesium-dependent phosphatidate cytidylyltransferase catalyzes the conversion of PA into CDP-diacylglycerol. Fifth, CDP-diacylglycerol--glycerol-3-phosphate 3-phosphatidyltransferase synthesizes phosphatidylglycerophosphate (PGP). Sixth, phosphatidylglycerophosphatase and protein-tyrosine phosphatase dephosphorylates PGP to form phosphatidylglycerol (PG). Last, cardiolipin synthase catalyzes the synthesis of cardiolipin by transferring a phosphatidyl group from a second CDP-diacylglycerol to PG. It requires a divalent metal cation cofactor.

References
PMID 16678169, PMID 21173190, PMID 22409430, PMID 18238778, PMID 16460752, PMID 24549054, PMID 7772607, PMID 14702039, PMID 17974005